One subsystem of 4_Group3_ENRICHMENT (AuReMe/MeneVal), a genome-scale metabolic model of an organism or community that the file does not name: 5 reactions and 9 genes.
The model file names no subsystems; reactions are grouped by the subsystem or pathway that their identifiers have in BiGG, VMH, KEGG or MetaCyc, so a group may be only a fragment of its pathway.

1. N-acetylneuraminate lyase subunit
   N-acetylneuraminate <-> N-Acetyl-D-mannosamine + pyruvate  (cytosol)
   Genes: c3979 and c3639

2. ATP:N-acyl-D-mannosamine 6-phosphotransferase
   N-Acetyl-D-mannosamine + ATP -> H+ + N-acetyl-D-mannosamine 6-phosphate + ADP  (cytosol)
   Genes: c3638 and c3976

3. N-acetyl-D-mannosamine-6-phosphate epimerase
   N-acetyl-D-mannosamine 6-phosphate <-> N-acetyl-D-glucosamine 6-phosphate  (cytosol)
   Genes: c3977

4. N-acetylglucosamine-6-phosphate deacetylase
   H2O + N-acetyl-D-glucosamine 6-phosphate -> acetate + D-glucosamine 6-phosphate  (cytosol)
   Genes: (c0752) or (c3892)

5. Glucosamine-6-phosphate isomerase
   H2O + α-D-glucosamine 6-phosphate <-> ammonium + β-D-fructofuranose 6-phosphate  (cytosol)
   Genes: (c0753) or (c4640)

Genes: c3979, c3639, c0753, c4640, c0752, c3892, c3977, c3638, c3976

Subsystem: superpathway of N-acetylglucosamine, N-acetylmannosamine and N-acetylneuraminate degradation